EMBL GEMs Mycobacterium avium subsp paratuberculosis K 10: genome-scale metabolic model of Mycobacterium avium subsp paratuberculosis K 10
Built automatically with CarveMe from the RefSeq genome (Machado et al. 2018, PMID 30192979).

The model has 1340 reactions, 1000 metabolites and 775 genes. Metabolites by compartment: cytosol 778, extracellular space 117, periplasm 105.
The model file names no subsystems; reactions are grouped by the subsystem or pathway that their identifiers have in BiGG, VMH, KEGG or MetaCyc, so a group may be only a fragment of its pathway.

Subsystems (reactions, genes):
- Exchange and demand reactions: 116, 0
- Cell Envelope Biosynthesis: 106, 44
- Cofactor and Prosthetic Group Biosynthesis: 103, 98
- Alternate Carbon Metabolism: 85, 79
- Transport, Inner Membrane: 78, 20
- Glycerophospholipid metabolism: 76, 21
- Nucleotide Salvage Pathway: 74, 58
- Transport: 61, 36
- Membrane Lipid Metabolism: 43, 39
- Arginine and proline metabolism: 34, 28
- Transport, extracellular: 28, 9
- Transport, Outer Membrane Porin: 23, 0
- Glycolysis / Gluconeogenesis: 22, 30
- Purine and Pyrimidine Biosynthesis: 20, 24
- Tyrosine, Tryptophan, and Phenylalanine Metabolism: 20, 21
- Inorganic Ion Transport and Metabolism: 20, 16
- Methionine Metabolism: 19, 14
- Oxidative Phosphorylation: 18, 27
- Valine, leucine, and isoleucine metabolism: 17, 21
- Reactions with no subsystem: 16, 10
- Citric Acid Cycle: 14, 21
- Threonine and Lysine Metabolism: 14, 16
- Pyruvate metabolism: 13, 13
- Fatty Acid Metabolism: 13, 9
- Pentose phosphate pathway: 12, 11
- Folate Metabolism: 11, 10
- Murein Recycling: 10, 3
- Membrane Metabolism: 10, 2
- Histidine metabolism: 10, 13
- Cysteine Metabolism: 8, 16
- Redox Metabolism: 8, 8
- Nitrogen metabolism: 8, 8
- Anaplerotic Reactions: 8, 7
- Transport, Outer Membrane: 7, 0
- 4 hydroxyphenylacetate catabolism: 7, 4
- Vitamins and Cofactor Biosynthesis: 7, 4
- Carbohydrates and related molecules: 7, 3
- Glycine and Serine Metabolism: 7, 10
- Aromatic Compounds Degradation, B Ketoadipate pathway: 6, 7
- Lysine metabolism: 6, 2
- Fatty acid activation: 6, 8
- Lipids: 5, 4
- TCA cycle: 5, 4
- Alanine and Aspartate Metabolism: 5, 8
- Sulfur metabolism: 5, 4
- Putative Transporters: 5, 1
- PHAs Metabolism: 4, 1
- Methylglyoxal Metabolism: 4, 3
- Polyprenyl Metabolism: 4, 1
- Valine, leucine and isoleucine degradation: 4, 4
- Glutamate metabolism: 4, 8
- Central Metabolism: 4, 5
- Murein Biosynthesis: 4, 3
- Amino acids and related molecules: 4, 2
- Fatty Acid Degradation: 3, 7
- Riboflavin metabolism: 3, 3
- Propanoate metabolism: 3, 9
- Butanoate metabolism: 3, 6
- Nucleotide Metabolism: 3, 3
- Other Amino Acid Metabolism: 3, 4
- Membrane bioenergetics: 3, 2
- Phosphate and sulfur: 3, 1
- Galactose metabolism: 3, 0
- Glyoxylate and dicarboxylate metabolism: 3, 5
- Glyoxylate Metabolism: 3, 2
- NAD Metabolism: 3, 1
- Glycolysis: 2, 2
- Purine synthesis: 2, 1
- Amino Acid Metabolism: 2, 3
- Glycerolipid metabolism: 2, 4
- Glycine, serine and threonine metabolism: 2, 2
- Alternate Carbon and Nitrogen source, Amines and Polyamines Metabolism: 2, 2
- Starch and sucrose metabolism: 2, 2
- Pyrimidine metabolism: 2, 1
- Secondary transporters: 2, 0
- Photosynthesis: 2, 1
- Glucan Metabolism: 2, 1
- Tyrosine metabolism: 2, 2
- Channel-type facilitator: 2, 3
- Fructose and mannose metabolism: 2, 2
- Sugar Metabolism: 2, 2
- Energy Metabolism: 2, 2
- Biomass and maintenance functions: 2, 3
- Gluconeogenesis: 2, 4
- Phenylalanine metabolism: 2, 1
- Respiration: 2, 2
- Xylan Metabolism: 2, 1
- Benzoate degradation: 1, 2
- Urea cycle and metabolism of amino groups: 1, 1
- Aminosugars metabolism: 1, 1
- Transport of unknown mechanism: 1, 0
- Thiamine metabolism: 1, 1
- IMP Biosynthesis: 1, 3
- Ubiquinone Biosynthesis: 1, 1
- Cellulose Metabolism: 1, 0
- Folate biosynthesis: 1, 0
- UTP/CTP de novo Synthesis: 1, 1
- Methane metabolism: 1, 1
- Respiratory chain: 1, 2
- One carbon pool by folate: 1, 1
- DGLU transport: 1, 0
- Glutathione metabolism: 1, 0
- Terpenoid backbone biosynthesis: 1, 1
- Glycine, serine, alanine, and threonine metabolism: 1, 1
- Laminarine Metabolism: 1, 1
- Inositol phosphate metabolism: 1, 1
- 1 2 Propanediol Catabolism: 1, 1
- Inositol Metabolism: 1, 1
- Nicotinate and nicotinamide metabolism: 1, 1
- Purine metabolism: 1, 1
- Other: 1, 0
- Nitrite metabolism: 1, 1
- CoA Biosynthesis: 1, 1
- Vitamin B6 metabolism: 1, 1
- Pyridoxine Metabolism: 1, 1
- Nucleotides: 1, 3
- Cofactor Metabolism: 1, 1
- Alanine, aspartate and glutamate metabolism: 1, 0
- Cofactor and Prosthetic Group Metabolism: 1, 3
- Tryptophan metabolism: 1, 2
- Nucleotides and nucleic acids: 1, 0

Biomass reaction Biomass reaction: 0.000215957 10-Formyltetrahydrofolate + 0.497466 L-Alanine + 0.000215957 S-Adenosyl-L-methionine + 0.286451 L-Arginine + 0.233442 L-Asparagine + 0.233442 L-Aspartate + 52.4155 ATP + 0.00504062 Calcium + 0.00504062 Chloride + 0.000557809 Coenzyme A + 9.68419e-05 Co2+ + 0.129292 CTP + 0.000686609 Cu2+ + 0.0886878 L-Cysteine + 0.0253397 DATP + 0.0261638 DCTP + 0.0261638 DGTP + 0.0253397 DTTP + 0.000215957 Flavin adenine dinucleotide oxidized + 0.00650293 Fe2+ + 0.00756142 Fe3+ + 0.254849 L-Glutamine + 0.254849 L-Glutamate + 0.59329 Glycine + 0.208303 GTP + 47.0666 H2O + 0.0917461 L-Histidine + 0.281354 L-Isoleucine + 0.189029 Potassium + 0.436303 L-Leucine + 0.332324 L-Lysine + 0.148832 L-Methionine + 0.00840103 Magnesium + 0.000215957 5,10-Methylenetetrahydrofolate + 0.000669178 Mn2+ + 9.68419e-05 Menaquinol 8 + 0.00177318 Nicotinamide adenine dinucleotide + 0.000432883 Nicotinamide adenine dinucleotide phosphate + 0.179414 L-Phenylalanine + 0.214074 L-Proline + 0.000215957 Pyridoxal 5'-phosphate + 0.000215957 Riboflavin + 0.208977 L-Serine + 0.004201 Sulfate + 0.000215957 5,6,7,8-Tetrahydrofolate + 0.000215957 Thiamine diphosphate + 0.245675 L-Threonine + 0.0550478 L-Tryptophan + 0.133541 L-Tyrosine + 0.0968419 Undecaprenyl-diphospho-N-acetylmuramoyl-(N-acetylglucosamine)-L-ala-D-glu-meso-2,6-diaminopimeloyl-D-ala-D-ala + 0.139553 UTP + 0.409798 L-Valine + 0.000330231 Zinc => 52.2462 ADP + 52.2462 H+ + 52.242 Phosphate + 0.749462 Diphosphate